A KEGG organism pathway
Organism: Cutaneotrichosporon cavernicola (Eukaryotes > Fungi > Basidiomycetes > Tremellomycetes)
Derived from the reference map by orthology, which does not show that the pathway is active here.

[Reaction sequence 1]
1) ADP => dADP. dADP + Thioredoxin disulfide + H2O <=> Thioredoxin + ADP (R02017, EC 1.17.4.1). Catalysed by ribonucleoside-diphosphate reductase subunit M1: RNR1 (CcaHIS019_0308470); ribonucleoside-diphosphate reductase subunit M2: CcaverHIS019_0306610 (CcaHIS019_0306610), CcaverHIS019_0403520 (CcaHIS019_0403520).
2) dADP <=> dATP. ATP + dADP <=> ADP + dATP (R01137, EC 2.7.4.6). Catalysed by nucleoside-diphosphate kinase: ndk1 (CcaHIS019_0206870), ndk1 (CcaHIS019_0507870).
3) New starting compound: GDP => dGDP. dGDP + Thioredoxin disulfide + H2O <=> GDP + Thioredoxin (R02019, EC 1.17.4.1). Catalysed by ribonucleoside-diphosphate reductase subunit M1: RNR1; ribonucleoside-diphosphate reductase subunit M2: CcaverHIS019_0306610, CcaverHIS019_0403520.
4) dGDP <=> dGTP. ATP + dGDP <=> ADP + dGTP (R01857, EC 2.7.4.6). Catalysed by nucleoside-diphosphate kinase: ndk1.
5) New starting compound: CDP => dCDP. dCDP + Thioredoxin disulfide + H2O <=> Thioredoxin + CDP (R02024, EC 1.17.4.1). Catalysed by ribonucleoside-diphosphate reductase subunit M1: RNR1; ribonucleoside-diphosphate reductase subunit M2: CcaverHIS019_0306610, CcaverHIS019_0403520.
6) dCDP <=> dCTP. ATP + dCDP <=> ADP + dCTP (R02326, EC 2.7.4.6). Catalysed by nucleoside-diphosphate kinase: ndk1.
7) New starting compound: UDP <=> dUDP. dUDP + Thioredoxin disulfide + H2O <=> Thioredoxin + UDP (R02018, EC 1.17.4.1). Catalysed by ribonucleoside-diphosphate reductase subunit M1: RNR1; ribonucleoside-diphosphate reductase subunit M2: CcaverHIS019_0306610, CcaverHIS019_0403520.
8) dUDP <=> dUTP. ATP + dUDP <=> ADP + dUTP (R02331, EC 2.7.4.6). Catalysed by nucleoside-diphosphate kinase: ndk1.

[Reaction sequence 2]
1) UDP <=> dUDP. Reaction R02018 (RNR1, CcaverHIS019_0306610, CcaverHIS019_0403520), as in step 7 of reaction sequence 1.
2) dUDP <=> dUTP. Reaction R02331 (ndk1), as in step 8 of reaction sequence 1.
3) dUTP => dUMP. dUTP + H2O <=> dUMP + Diphosphate (R02100, EC 3.6.1.23). Catalysed by dUTP diphosphatase: DUT (CcaHIS019_0205930).
4) dUMP => dTMP. dUMP + 5,10-Methylenetetrahydrofolate <=> Dihydrofolate + dTMP (R02101, EC 2.1.1.45). Catalysed by thymidylate synthase: TMP1 (CcaHIS019_0204110).
5) dTMP => dTDP. ATP + dTMP <=> ADP + dTDP (R02094, EC 2.7.4.9). Catalysed by dTMP kinase: CDC8 (CcaHIS019_0311590).
6) dTDP <=> dTTP. ATP + dTDP <=> ADP + dTTP (R02093, EC 2.7.4.6). Catalysed by nucleoside-diphosphate kinase: ndk1.

[Reaction sequence 3]
1) IMP => N6-(1,2-Dicarboxyethyl)-AMP. GTP + IMP + L-Aspartate <=> GDP + Orthophosphate + N6-(1,2-Dicarboxyethyl)-AMP (R01135, EC 6.3.4.4). Catalysed by adenylosuccinate synthase: ADE12 (CcaHIS019_0104750).
2) N6-(1,2-Dicarboxyethyl)-AMP => AMP. N6-(1,2-Dicarboxyethyl)-AMP <=> Fumarate + AMP (R01083, EC 4.3.2.2). Catalysed by adenylosuccinate lyase: ADE13 (CcaHIS019_0701330).
3) AMP <=> ADP. ATP + AMP <=> 2 ADP (R00127, EC 2.7.4.3). Catalysed by adenylate kinase: ADK1 (CcaHIS019_0505140); adenylate kinase: FAP7 (CcaHIS019_0206090). Alternatively: Nucleoside triphosphate + AMP <=> NDP + ADP (R00333, EC 2.7.4.10). Catalysed by nucleoside-triphosphate--adenylate kinase: ADK2 (CcaHIS019_0705900).
4) ADP <=> ATP. ATP + NDP <=> ADP + Nucleoside triphosphate (R00331, EC 2.7.4.6). Catalysed by nucleoside-diphosphate kinase: ndk1.

[Reaction sequence 4]
1) IMP => Xanthosine 5'-phosphate. IMP + NAD+ + H2O <=> Xanthosine 5'-phosphate + NADH + H+ (R01130, EC 1.1.1.205). Catalysed by IMP dehydrogenase: IMD1 (CcaHIS019_0408460).
2) Xanthosine 5'-phosphate => GMP. ATP + Xanthosine 5'-phosphate + Ammonia <=> AMP + Diphosphate + GMP (R01230, EC 6.3.5.2). Catalysed by GMP synthase (glutamine-hydrolysing): GUA1 (CcaHIS019_0409030). Alternatively: ATP + Xanthosine 5'-phosphate + L-Glutamine + H2O <=> AMP + Diphosphate + GMP + L-Glutamate (R01231, EC 6.3.5.2). Catalysed by GMP synthase (glutamine-hydrolysing): GUA1.
3) GMP <=> GDP. ATP + GMP <=> ADP + GDP (R00332, EC 2.7.4.8). Catalysed by guanylate kinase: GUK1 (CcaHIS019_0102930).
4) GDP <=> GTP. ATP + GDP <=> ADP + GTP (R00330, EC 2.7.4.6). Catalysed by nucleoside-diphosphate kinase: ndk1.

[Reaction sequence 5]
1) UMP <=> UDP. ATP + UMP <=> ADP + UDP (R00158, EC 2.7.4.14). Catalysed by UMP-CMP kinase: URA6 (CcaHIS019_0503140).
2) UDP <=> UTP. ATP + UDP <=> ADP + UTP (R00156, EC 2.7.4.6). Catalysed by nucleoside-diphosphate kinase: ndk1.
3) UTP => CTP. ATP + UTP + Ammonia <=> ADP + Orthophosphate + CTP (R00571, EC 6.3.4.2). Catalysed by CTP synthase: URA7 (CcaHIS019_0302600). Alternatively: ATP + UTP + L-Glutamine + H2O <=> ADP + Orthophosphate + CTP + L-Glutamate (R00573, EC 6.3.4.2). Catalysed by CTP synthase: URA7.
4) CTP <=> CDP. ATP + CDP <=> ADP + CTP (R00570, EC 2.7.4.6). Catalysed by nucleoside-diphosphate kinase: ndk1.

[Reaction sequence 6 (genes listed for only part of it)]
1) GMP => Guanosine. GMP + H2O <=> Guanosine + Orthophosphate (R01227, EC 3.1.3.5). Catalysed by 5'-nucleotidase: CcaverHIS019_0309170 (CcaHIS019_0309170).
2) Guanosine <=> Guanine. Reaction R02147. No gene is listed for this step.
3) Guanine => Xanthine. Guanine + H2O <=> Xanthine + Ammonia (R01676, EC 3.5.4.3). Catalysed by guanine deaminase: CcaverHIS019_0101720 (CcaHIS019_0101720), CcaverHIS019_0700770 (CcaHIS019_0700770).
4) Xanthine => Urate. Reaction R02103 or R02107. No gene is listed for this step.

[Further reactions]
* AMP => IMP. AMP + H2O <=> IMP + Ammonia (R00181, EC 3.5.4.6). Catalysed by AMP deaminase: AMD1 (CcaHIS019_0600590).
* IMP => Inosine. IMP + H2O <=> Inosine + Orthophosphate (R01126, EC 3.1.3.5). Catalysed by 5'-nucleotidase: CcaverHIS019_0309170.
* AMP => Adenosine. AMP + H2O <=> Adenosine + Orthophosphate (R00183, EC 3.1.3.5). Catalysed by 5'-nucleotidase: CcaverHIS019_0309170.
* ADP => AMP. ADP + H2O <=> AMP + Orthophosphate (R00122, EC 3.6.1.5). Catalysed by Golgi apyrase: YND1 (CcaHIS019_0503190).
* Adenine <=> AMP. AMP + Diphosphate <=> Adenine + 5-Phospho-alpha-D-ribose 1-diphosphate (R00190, EC 2.4.2.7). Catalysed by adenine phosphoribosyltransferase: APT1 (CcaHIS019_0111520).
* GDP => GMP. GDP + H2O <=> GMP + Orthophosphate (R00328, EC 3.6.1.5). Catalysed by Golgi apyrase: YND1.
* dGMP => Deoxyguanosine. dGMP + H2O <=> Deoxyguanosine + Orthophosphate (R01968, EC 3.1.3.5, 3.1.3.89). Catalysed by 5'-nucleotidase: CcaverHIS019_0309170; 5'-deoxynucleotidase: CcaverHIS019_0112400 (CcaHIS019_0112400).
* dGMP <=> dGDP. ATP + dGMP <=> ADP + dGDP (R02090, EC 2.7.4.8). Catalysed by guanylate kinase: GUK1.
* CDP => CMP. CDP + H2O <=> CMP + Orthophosphate (R00514, EC 3.6.1.5). Catalysed by Golgi apyrase: YND1.
* Cytosine => Uracil. Cytosine + H2O <=> Uracil + Ammonia (R00974, EC 3.5.4.1). Catalysed by cytosine/creatinine deaminase: FCY1 (CcaHIS019_0101310), FCY1 (CcaHIS019_0101320).
* Uracil => UMP. UMP + Diphosphate <=> Uracil + 5-Phospho-alpha-D-ribose 1-diphosphate (R00966, EC 2.4.2.9). Catalysed by uracil phosphoribosyltransferase: CcaverHIS019_0504810 (CcaHIS019_0504810), CcaverHIS019_0605340 (CcaHIS019_0605340).
* UMP => Uridine. UMP + H2O <=> Uridine + Orthophosphate (R00963, EC 3.1.3.5). Catalysed by 5'-nucleotidase: CcaverHIS019_0309170.
* Uridine => UMP. ATP + Uridine <=> ADP + UMP (R00964, EC 2.7.1.48). Catalysed by uridine kinase: URK1 (CcaHIS019_0502210).
* Uridine => UMP. GTP + Uridine <=> GDP + UMP (R00968, EC 2.7.1.48). Catalysed by uridine kinase: URK1.
* Uridine => Uracil. Uridine + H2O <=> Uracil + D-Ribose (R01080, EC 3.2.2.3). Catalysed by inosine/uridine nucleosidase: rihB (CcaHIS019_0205560).
* CMP => Cytidine. CMP + H2O <=> Cytidine + Orthophosphate (R00511, EC 3.1.3.5). Catalysed by 5'-nucleotidase: CcaverHIS019_0309170.
* Cytidine => CMP. ATP + Cytidine <=> ADP + CMP (R00513, EC 2.7.1.48). Catalysed by uridine kinase: URK1.
* CMP <=> CDP. ATP + CMP <=> ADP + CDP (R00512, EC 2.7.4.14). Catalysed by UMP-CMP kinase: URA6.
* Cytidine => CMP. GTP + Cytidine <=> GDP + CMP (R00517, EC 2.7.1.48). Catalysed by uridine kinase: URK1.
* Cytidine => Uridine. Cytidine + H2O <=> Uridine + Ammonia (R01878, EC 3.5.4.5). Catalysed by cytidine deaminase: CcaverHIS019_0503630 (CcaHIS019_0503630).
* dCMP => dUMP. dCMP + H2O <=> dUMP + Ammonia (R01663, EC 3.5.4.12). Catalysed by dCMP deaminase: DCD1 (CcaHIS019_0508000).
* dUMP => dUDP. ATP + dUMP <=> ADP + dUDP (R02098, EC 2.7.4.9). Catalysed by dTMP kinase: CDC8.
* dUMP => Deoxyuridine. dUMP + H2O <=> Deoxyuridine + Orthophosphate (R02102, EC 3.1.3.5, 3.1.3.89). Catalysed by 5'-nucleotidase: CcaverHIS019_0309170; 5'-deoxynucleotidase: CcaverHIS019_0112400.
* dCMP => Deoxycytidine. dCMP + H2O <=> Deoxycytidine + Orthophosphate (R01664, EC 3.1.3.5, 3.1.3.89). Catalysed by 5'-nucleotidase: CcaverHIS019_0309170; 5'-deoxynucleotidase: CcaverHIS019_0112400.
* dCMP <=> dCDP. ATP + dCMP <=> ADP + dCDP (R01665, EC 2.7.4.14). Catalysed by UMP-CMP kinase: URA6.
* Deoxycytidine => Deoxyuridine. Deoxycytidine + H2O <=> Deoxyuridine + Ammonia (R02485, EC 3.5.4.5). Catalysed by cytidine deaminase: CcaverHIS019_0503630.
* dTMP => Thymidine. dTMP + H2O <=> Thymidine + Orthophosphate (R01569, EC 3.1.3.5, 3.1.3.89). Catalysed by 5'-nucleotidase: CcaverHIS019_0309170; 5'-deoxynucleotidase: CcaverHIS019_0112400.
* dTDP => dTMP. dTDP + H2O <=> dTMP + Orthophosphate (R02092, EC 3.6.1.5). Catalysed by Golgi apyrase: YND1.
* dTTP => dTDP. dTTP + H2O <=> dTDP + Orthophosphate (R02095, EC 3.6.1.5). Catalysed by Golgi apyrase: YND1.
* Inosine => Hypoxanthine. Inosine + H2O <=> Hypoxanthine + D-Ribose (R01770, EC 3.2.2.2). Catalysed by inosine/uridine nucleosidase: rihB.
* Adenosine <=> AMP. ATP + Adenosine <=> ADP + AMP (R00185, EC 2.7.1.20). Catalysed by adenosine kinase: ADO1 (CcaHIS019_0606450).
* Xanthosine 5'-phosphate => Xanthosine. Xanthosine 5'-phosphate + H2O <=> Xanthosine + Orthophosphate (R02719, EC 3.1.3.5). Catalysed by 5'-nucleotidase: CcaverHIS019_0309170.
* ATP => ADP. ATP + H2O <=> ADP + Orthophosphate (R00086, EC 3.6.1.5). Catalysed by Golgi apyrase: YND1.
* GTP => GDP. GTP + H2O <=> GDP + Orthophosphate (R00335, EC 3.6.1.5). Catalysed by Golgi apyrase: YND1.
* UTP => UDP. UTP + H2O <=> UDP + Orthophosphate (R00159, EC 3.6.1.5). Catalysed by Golgi apyrase: YND1.
* CTP => CDP. CTP + H2O <=> CDP + Orthophosphate (R00569, EC 3.6.1.5). Catalysed by Golgi apyrase: YND1.
* XTP => Xanthosine 5'-phosphate. XTP + H2O <=> Xanthosine 5'-phosphate + Diphosphate (R02720, EC 3.6.1.66). Catalysed by XTP/dITP diphosphohydrolase: HAM1 (CcaHIS019_0701130).
* dIDP <=> dITP. ATP + dIDP <=> ADP + dITP (R03530, EC 2.7.4.6). Catalysed by nucleoside-diphosphate kinase: ndk1.
* dITP => 2'-Deoxyinosine 5'-phosphate. dITP + H2O <=> 2'-Deoxyinosine 5'-phosphate + Diphosphate (R03531, EC 3.6.1.66). Catalysed by XTP/dITP diphosphohydrolase: HAM1.
* 2'-Deoxyinosine 5'-phosphate => Deoxyinosine. 2'-Deoxyinosine 5'-phosphate + H2O <=> Deoxyinosine + Orthophosphate (R12958, EC 3.1.3.5, 3.1.3.89). Catalysed by 5'-nucleotidase: CcaverHIS019_0309170; 5'-deoxynucleotidase: CcaverHIS019_0112400.
* ITP => IDP. ITP + H2O <=> IDP + Orthophosphate (R00719, EC 3.6.1.5). Catalysed by Golgi apyrase: YND1.
* IDP <=> ITP. ATP + IDP <=> ADP + ITP (R00722, EC 2.7.4.6). Catalysed by nucleoside-diphosphate kinase: ndk1.
* IDP => IMP. IDP + H2O <=> IMP + Orthophosphate (R00961, EC 3.6.1.5). Catalysed by Golgi apyrase: YND1.
* dAMP <=> dADP. ATP + dAMP <=> ADP + dADP (R01547, EC 2.7.4.3). Catalysed by adenylate kinase: ADK1; adenylate kinase: FAP7.
* dAMP => Deoxyadenosine. dAMP + H2O <=> Deoxyadenosine + Orthophosphate (R02088, EC 3.1.3.5, 3.1.3.89). Catalysed by 5'-nucleotidase: CcaverHIS019_0309170; 5'-deoxynucleotidase: CcaverHIS019_0112400.

This pathway is Nucleotide metabolism - Cutaneotrichosporon cavernicola.
KEGG pathway ccac01232
Class: Pathway map

[Modules complete in this genome]
* Adenine ribonucleotide biosynthesis, IMP => ADP,ATP (M00049)
* Guanine ribonucleotide biosynthesis, IMP => GDP,GTP (M00050)
* Pyrimidine ribonucleotide biosynthesis, UMP => UDP/UTP,CDP/CTP (M00052)
* Deoxyribonucleotide biosynthesis, ADP/GDP/CDP/UDP => dATP/dGTP/dCTP/dUTP (M00053)
* Pyrimidine deoxyribonucleotide biosynthesis, UDP => dTTP (M00938)
